Folate metabolism in Escherichia coli MA6
Subsystem of AGORA2 Escherichia coli MA6, a genome-scale metabolic model of Escherichia coli MA6, version 2.01. It holds 29 reactions and 32 genes.

reaction | equation | compartment | EC | gene rule | PMID
4-amino-4-deoxychorismate synthase | chorismate + L-glutamine → 4-amino-4-deoxychorismate + L-glutamate | cytosol | 2.6.1.85 | 1005557.3.2724_22.peg or 1005557.3.4490_21.peg | -
4-aminobenzoate synthase | 4-amino-4-deoxychorismate → 4-Aminobenzoate + H+ + Pyruvate | cytosol | 4.1.3.38 | 1005557.3.1840.peg | -
dihydropteroate synthase | 2-Amino-4-hydroxy-6-hydroxymethyl-7,8-dihydropteridine + 4-Aminobenzoate → Dihydropteroate + H2O | cytosol | 2.5.1.15 | (WP_000764731.1 or BE28_RS05130) or WP_000445231.1 | -
dihydrofolate synthase | ATP + Dihydropteroate + L-glutamate → ADP + 7,8-Dihydrofolate + H+ + phosphate | cytosol | 6.3.2.12 | 1005557.3.3416_11_19.peg | -
dihydrofolate reductase | 7,8-Dihydrofolate + NADP+ ⇌ Folate + NADPH | cytosol | 1.5.1.3 | BE28_RS13465 or (WP_000624372.1 or BE28_RS23360) | -
Dihydrofolate Reductase | 7,8-Dihydrofolate + H+ + NADPH ⇌ NADP+ + 5,6,7,8-Tetrahydrofolate | cytosol | 1.5.1.3 | 1005557.3.433_12.peg | -
5-Formyltetrahydrofolate:L-glutamate N-formiminotransferase | 5-formyltetrahydrofolate(2-) + L-glutamate ⇌ H+ + N-Formyl-L-glutamate + 5,6,7,8-Tetrahydrofolate | cytosol | - | BE28_RS04670 or WP_000004459.1 | -
TetrahydrofolateL-glutamate gamma-ligase (ADP-forming) | ATP + L-glutamate + 5,6,7,8-Tetrahydrofolate → ADP + H+ + phosphate + Tetrahydrofolyl-[Glu](2) | cytosol | 6.3.2.17 | 1005557.3.3416_11_19.peg | -
Glutamate formiminotransferase (EC 2.1.2.5) @ Glutamate formyltransferase | 5-Formiminotetrahydrofolate + L-glutamate ⇌ N-Formimidoyl-L-glutamate + H+ + 5,6,7,8-Tetrahydrofolate | cytosol | 2.1.2.5 | WP_000004459.1 or BE28_RS04670 | -
Glycine Cleavage System | Glycine + NAD+ + 5,6,7,8-Tetrahydrofolate → CO2 + 5,10-Methylenetetrahydrofolate + NADH + Ammonium | cytosol | 2.1.2.10 | BE28_RS08460 or WP_001028610.1 | -
methylenetetrahydrofolate reductase NADPH2 | 5-Methyltetrahydrofolate + NADP+ ⇌ 2 H+ + 5,10-Methylenetetrahydrofolate + NADPH | cytosol | 1.5.1.20 | BE28_RS01195 or WP_001008791.1 | -
Methylenetetrahydrofolate Dehydrogenase (NADP) | 5,10-Methylenetetrahydrofolate + NADP+ ⇌ 5,10-Methenyltetrahydrofolate + NADPH | cytosol | 1.5.1.5 | BE28_RS20645 and BE28_RS20645 | -
aminomethyltransferase | 5-formyltetrahydrofolate(2-) + H+ ⇌ H2O + 5,10-Methenyltetrahydrofolate | cytosol | - | BE28_RS08460 or WP_001028610.1 | -
Methenyltetrahydrofolate Cyclohydrolase | H2O + 5,10-Methenyltetrahydrofolate ⇌ 10-Formyltetrahydrofolate + H+ | cytosol | 3.5.4.9 | BE28_RS20645 and BE28_RS20645 | -
Folylpolyglutamate Synthetase (10Fthf) | 10-Formyltetrahydrofolate + ATP + 4 L-glutamate → 10-formyltetrahydrofolate-[Glu](5) + ADP + 3 H2O + H+ + phosphate | cytosol | 6.3.2.17 | BE28_RS09285 and BE28_RS09285 | -
formyltetrahydrofolate deformylase | 10-Formyltetrahydrofolate + H2O → Formate + H+ + 5,6,7,8-Tetrahydrofolate | cytosol | 3.5.1.10 | WP_000555853.1 or BE28_RS15670 | -
rxn03005 | N2-Formyl-N1-(5-phospho-D-ribosyl)glycinamide + 2 H+ + 5,6,7,8-Tetrahydrofolate ⇌ N1-(5-Phospho-D-ribosyl)glycinamide + H2O + 5,10-Methenyltetrahydrofolate | cytosol | - | BE28_RS08460 or WP_001028610.1 | -
dihydropteroate synthase | 2-Amino-4-hydroxy-6-hydroxymethyl-7,8-dihydropteridine diphosphate + 4-Aminobenzoate → Dihydropteroate + Diphosphate | cytosol | 2.5.1.15 | 1005557.3.4330.peg | -
alkaline phosphatase (Dihydroneopterin) | 7,8-dihydroneopterin 3-triphosphate(4-) + 3 H2O → Dihydroneopterin + 2 H+ + 3 phosphate | cytosol | 3.1.3.1 | BE28_RS21415 or WP_001301493.1 | -
dihydroneopterin aldolase | Dihydroneopterin → 2-Amino-4-hydroxy-6-hydroxymethyl-7,8-dihydropteridine + glycolaldehyde | cytosol | 4.1.2.25 | 1005557.3.4207_7.peg | -
2-amino-4-hydroxy-6-hydroxymethyldihydropteridine diphosphokinase | 2-Amino-4-hydroxy-6-hydroxymethyl-7,8-dihydropteridine + ATP → 2-Amino-4-hydroxy-6-hydroxymethyl-7,8-dihydropteridine diphosphate + AMP + H+ | cytosol | 2.7.6.3 | 1005557.3.529.peg | -
Meso-diaminopimelate D-dehydrogenase | meso-2,6-Diaminoheptanedioate + H2O + NADP+ ⇌ H+ + L-2-Amino-6-oxopimelate + NADPH + Ammonium | cytosol | 1.4.1.16 | 1005557.3.3931.peg | -
Dihydroneopterin triphosphate pyrophosphatase | 7,8-dihydroneopterin 3-triphosphate(4-) + H2O → Dihydroneopterin monophosphate + H+ + Diphosphate | cytosol | 3.6.1.- | - | -
Dihydroneopterin monophosphate dephosphorylase | Dihydroneopterin monophosphate + H2O → Dihydroneopterin + phosphate | cytosol | 3.6.1.- | - | -
5-Formethyltetrahydrofolate Cyclo-Ligase | 5-formyltetrahydrofolate(2-) + ATP → ADP + 5,10-Methenyltetrahydrofolate + phosphate | cytosol | 6.3.3.2 | WP_000192748.1 or BE28_RS06420 | -
GTP 7, 8-8, 9-Dihydrolase | GTP + H2O → Formamidopyrimidine nucleoside triphosphate | cytosol | 3.5.4.16 | BE28_RS10035 or (BE28_RS02540 or WP_001065705.1) | -
Formamidopyrimidine Nucleoside Triphosphate 7, 8-8, 9-Dihydrolase | Formamidopyrimidine nucleoside triphosphate + H2O → 2,5-Diaminopyrimidine nucleoside triphosphate + Formate + H+ | cytosol | 3.5.4.16 | BE28_RS10035 or (BE28_RS02540 or WP_001065705.1) | -
GTP 7, 8-8, 9-Dihydrolase | 2,5-Diaminopyrimidine nucleoside triphosphate → 2,5-Diamino-6-(5-triphosphoryl-3,4-trihydroxy-2-oxopentyl)- amino-4-oxopyrimidine | cytosol | 3.5.4.16 | BE28_RS10035 or (WP_001065705.1 or BE28_RS02540) | -
2-Amino-4-Hydroxy-6- (Erythro-1, 2, 3-Trihydroxypropyl) Dihydropteridine Triphosphate 7, 8-8, 9-Dihydrolase | 7,8-dihydroneopterin 3-triphosphate(4-) + H2O → 2,5-Diamino-6-(5-triphosphoryl-3,4-trihydroxy-2-oxopentyl)- amino-4-oxopyrimidine | cytosol | 3.5.4.16 | BE28_RS10035 or (BE28_RS02540 or WP_001065705.1) | -

Genes: BE28_RS04670, WP_000004459.1, 1005557.3.1840.peg, 1005557.3.2724_22.peg, 1005557.3.4490_21.peg, BE28_RS21415, WP_001301493.1, 1005557.3.3931.peg, BE28_RS13465, WP_000624372.1, BE28_RS23360, 1005557.3.433_12.peg, 1005557.3.3416_11_19.peg, 1005557.3.4207_7.peg, WP_000764731.1, BE28_RS05130, WP_000445231.1, 1005557.3.4330.peg, BE28_RS08460, WP_001028610.1, BE28_RS09285, WP_000192748.1, BE28_RS06420, WP_000555853.1, BE28_RS15670, 1005557.3.529.peg, BE28_RS01195, WP_001008791.1, BE28_RS20645, BE28_RS10035, BE28_RS02540, WP_001065705.1